Cardiolipin Biosynthesis CL(18:2(9Z,12Z)/18:2(9Z,12Z)/20:4(5Z,8Z,11Z,14Z)/22:5(4Z,7Z,10Z,13Z,16Z)) (SMP0029418, PW030295)

Organism: Homo sapiens
Category: Metabolic

Description:
Cardiolipin (CL) is an important component of the inner mitochondrial membrane where it constitutes about 20% of the total lipid composition. It is essential for the optimal function of numerous enzymes that are involved in mitochondrial energy metabolism. (Wikipedia) Cardiolipin biosynthesis occurs mainly in the mitochondria, but there also exists an alternative synthesis route for CDP-diacylglycerol that takes place in the endoplasmic reticulum. This second route may supplement this pathway. All membrane-localized enzymes are coloured dark green in the image. First, dihydroxyacetone phosphate (or glycerone phosphate) from glycolysis is used by the cytosolic enzyme glycerol-3-phosphate dehydrogenase [NAD(+)] to synthesize sn-glycerol 3-phosphate. Second, the mitochondrial outer membrane enzyme glycerol-3-phosphate acyltransferase esterifies an acyl-group to the sn-1 position of sn-glycerol 3-phosphate to form 1-acyl-sn-glycerol 3-phosphate (lysophosphatidic acid or LPA). Third, the enzyme 1-acyl-sn-glycerol-3-phosphate acyltransferase converts LPA into phosphatidic acid (PA or 1,2-diacyl-sn-glycerol 3-phosphate) by esterifying an acyl-group to the sn-2 position of the glycerol backbone. PA is then transferred to the inner mitochondrial membrane to continue cardiolipin synthesis. Fourth, magnesium-dependent phosphatidate cytidylyltransferase catalyzes the conversion of PA into CDP-diacylglycerol. Fifth, CDP-diacylglycerol--glycerol-3-phosphate 3-phosphatidyltransferase synthesizes phosphatidylglycerophosphate (PGP). Sixth, phosphatidylglycerophosphatase and protein-tyrosine phosphatase dephosphorylates PGP to form phosphatidylglycerol (PG). Last, cardiolipin synthase catalyzes the synthesis of cardiolipin by transferring a phosphatidyl group from a second CDP-diacylglycerol to PG. It requires a divalent metal cation cofactor.

Reactions:
1. NADH + Dihydroxyacetone phosphate + Hydrogen Ion => NAD + Glycerol 3-phosphate; enzyme: Glycerol-3-phosphate dehydrogenase [NAD(+)], cytoplasmic (GPD1)
2. Linoleoyl-CoA + Glycerol 3-phosphate => Coenzyme A + LPA(18:2(9Z,12Z)/0:0); enzyme: Glycerol-3-phosphate acyltransferase 1, mitochondrial (GPAM)
3. Linoleoyl-CoA + LPA(18:2(9Z,12Z)/0:0) => Coenzyme A + PA(18:2(9Z,12Z)/18:2(9Z,12Z)); enzyme: 1-acyl-sn-glycerol-3-phosphate acyltransferase epsilon (AGPAT5)
4. Cytidine triphosphate + PA(18:2(9Z,12Z)/18:2(9Z,12Z)) => CDP-DG(18:2(9Z,12Z)/18:2(9Z,12Z)) + Pyrophosphate; enzyme: Phosphatidate cytidylyltransferase 2 (CDS2); EC 2.7.7.41
5. CDP-DG(18:2(9Z,12Z)/18:2(9Z,12Z)) + Glycerol 3-phosphate => Cytidine monophosphate + PGP(18:2(9Z,12Z)/18:2(9Z,12Z)); enzyme: CDP-diacylglycerol--glycerol-3-phosphate 3-phosphatidyltransferase, mitochondrial (PGS1); EC 2.7.8.5
6. Water + PGP(18:2(9Z,12Z)/18:2(9Z,12Z)) => Phosphate + PG(18:2(9Z,12Z)/18:2(9Z,12Z)); enzyme: Phosphatidylglycerophosphatase and protein-tyrosine phosphatase 1 (PTPMT1)
7. PG(18:2(9Z,12Z)/18:2(9Z,12Z)) + CDP-DG(20:4(5Z,8Z,11Z,14Z)/22:5(4Z,7Z,10Z,13Z,16Z)) => Cytidine monophosphate + CL(18:2(9Z,12Z)/18:2(9Z,12Z)/20:4(5Z,8Z,11Z,14Z)/22:5(4Z,7Z,10Z,13Z,16Z)); enzyme: Cardiolipin synthase (CRLS1)

Linked pathways:
Glycolysis via Dihydroxyacetone phosphate

Proteins:
Phosphatidate cytidylyltransferase 2 (CDS2, O95674); Cardiolipin synthase (CRLS1, Q9UJA2); CDP-diacylglycerol--glycerol-3-phosphate 3-phosphatidyltransferase, mitochondrial (PGS1, Q32NB8); Glycerol-3-phosphate acyltransferase 1, mitochondrial (GPAM, Q9HCL2); Glycerol-3-phosphate dehydrogenase [NAD(+)], cytoplasmic (GPD1, P21695); Phosphatidylglycerophosphatase and protein-tyrosine phosphatase 1 (PTPMT1, Q8WUK0); 1-acyl-sn-glycerol-3-phosphate acyltransferase epsilon (AGPAT5, Q9NUQ2)

Metabolites:
CDP-DG(18:2(9Z,12Z)/18:2(9Z,12Z)); CDP-DG(20:4(5Z,8Z,11Z,14Z)/22:5(4Z,7Z,10Z,13Z,16Z)); CL(18:2(9Z,12Z)/18:2(9Z,12Z)/20:4(5Z,8Z,11Z,14Z)/22:5(4Z,7Z,10Z,13Z,16Z)); Coenzyme A; Cytidine monophosphate; Cytidine triphosphate; Dihydroxyacetone phosphate; Glycerol 3-phosphate; Hydrogen Ion; LPA(18:2(9Z,12Z)/0:0); Linoleoyl-CoA; NAD; NADH; PA(18:2(9Z,12Z)/18:2(9Z,12Z)); PG(18:2(9Z,12Z)/18:2(9Z,12Z)); PGP(18:2(9Z,12Z)/18:2(9Z,12Z)); Phosphate; Pyrophosphate; Water

References:
PMID 16678169, PMID 21173190, PMID 22409430, PMID 18238778, PMID 16460752, PMID 24549054, PMID 7772607, PMID 14702039, PMID 17974005